AGORA2 Streptococcus agalactiae LADL 90 503: Miscellaneous
Organism: Streptococcus agalactiae LADL 90 503
8 reactions and 12 genes.

1. D-Glyceraldehyde 3-phosphate phosphatase (GLYALDPP)
   L-arginine + Glyceraldehyde 3-phosphate ⇌ H+ + L-N2-(2-Carboxyethyl)arginine + phosphate  (cytosol)
   Genes: WP_000357879.1 or WP_001226238.1 or GBS90503_RS07570 or GBS90503_RS07670

2. Carboxylic Acid Dissociation (H2CO3D), EC 4.2.1.1
   CO2 + H2O ⇌ H+ + Bicarbonate  (cytosol)
   Genes: GBS90503_RS06515 or (QOR44_RS02155 [WP_000683375.1] or QOR44_RS00825 [WP_000214743.1])

3. alcohol:NAD+ oxidoreductase (OHNADOR)
   2-Hydroxymethylnaphthalene + NAD+ ⇌ 2-Naphthaldehyde + H+ + NADH  (cytosol)
   Genes: WP_001200712.1 or GBS90503_RS08355 or GBS90503_RS03875 or GBS90503_RS08350

4. alcohol:NAD+ oxidoreductase (OHOR)
   1-Hydroxymethylnaphthalene + NAD+ ⇌ 1-Naphthaldehyde + H+ + NADH  (cytosol)
   Genes: GBS90503_RS08350 or GBS90503_RS03875 or GBS90503_RS08355 or WP_001200712.1

5. primary_alcohol:NAD+ oxidoreductase (POHNADOR)
   Primary alcohol + NAD+ ⇌ Aldehyde + H+ + NADH  (cytosol)
   Genes: WP_001200712.1 or GBS90503_RS08350 or GBS90503_RS03875 or GBS90503_RS08355

6. Secondary_alcohol:NAD+ oxidoreductase (SOHOR)
   Secondary alcohol + NAD+ ⇌ H+ + Ketone + NADH  (cytosol)
   Genes: WP_001200712.1 or GBS90503_RS08350 or GBS90503_RS03875 or GBS90503_RS08355

7. CTP:D-Tagatose 6-Phosphate 1-Phosphotransferase (r0610)
   D-tagatofuranose 6-phosphate(2-) + CTP ⇌ D-tagatofuranose 1,6-bisphosphate(4-) + CDP + H+  (cytosol)
   Genes: GBS90503_RS03715

8. ITP:D-Tagatose 6-Phosphate 1-Phosphotransferase (r0611)
   D-tagatofuranose 6-phosphate(2-) + ITP(3-) ⇌ D-tagatofuranose 1,6-bisphosphate(4-) + H+ + IDP(3-)  (cytosol)
   Genes: GBS90503_RS03715